Lactobacillus crispatus strain UMNLC24 (Tjmoutinho/Lactobacillus): Vitamin B6 metabolism
Organism: Lactobacillus crispatus
6 reactions and 4 genes.
The model file names no subsystems; reactions are grouped by the subsystem or pathway that their identifiers have in BiGG, VMH, KEGG or MetaCyc, so a group may be only a fragment of its pathway.

reaction | equation | compartment | EC | gene rule | PMID
rxn01331_c: D-erythrose 4-phosphate:NAD+ oxidoreductase | H2O + NAD + D-Erythrose4-phosphate => NADH + 2 H+ + 4-Phosphoerythronate | cytosol | 1.2.1.72 | 47770__SBML_DOTWSBML_DOT__peg_._860 | -
rxn00124_c: ATP:pyridoxal 5'-phosphotransferase | ATP + Pyridoxal <=> ADP + Pyridoxal phosphate + H+ | cytosol | 2.7.1.35 | 47770__SBML_DOTWSBML_DOT__peg_._130 or 47770__SBML_DOTWSBML_DOT__peg_._1244 | -
rxn03446_c: O-Phospho-4-hydroxy-L-threonine phospho-lyase (adding water) | H2O + 4-(Phosphonooxy)-threonine => Phosphate + 4-Hydroxy-L-threonine | cytosol | 4.2.3.1 | 47770__SBML_DOTWSBML_DOT__peg_._1242 | -
rxn01396_c: ATP:pyridoxine 5'-phosphotransferase | ATP + Pyridoxol <=> ADP + H+ + Pyridoxine phosphate | cytosol | 2.7.1.-, 2.7.1.35 | 47770__SBML_DOTWSBML_DOT__peg_._130 or 47770__SBML_DOTWSBML_DOT__peg_._1244 | -
rxn01807_c: ATP:pyridoxal 5'-phosphotransferase | ATP + PM <=> ADP + H+ + Pyridoxamine phosphate | cytosol | 2.7.1.35 | 47770__SBML_DOTWSBML_DOT__peg_._130 or 47770__SBML_DOTWSBML_DOT__peg_._1244 | -
rxn05144_c: Pyridoxal 5-phosphate synthase | L-Glutamine + Glyceraldehyde3-phosphate + D-Ribulose5-phosphate => 3 H2O + Phosphate + Pyridoxal phosphate + L-Glutamate + H+ | cytosol | - | - | -

Genes: 47770__SBML_DOTWSBML_DOT__peg_._860, 47770__SBML_DOTWSBML_DOT__peg_._130, 47770__SBML_DOTWSBML_DOT__peg_._1244, 47770__SBML_DOTWSBML_DOT__peg_._1242